A KEGG organism pathway
Organism: Pseudomonas aeruginosa B18 (Prokaryotes > Bacteria > other Gammaproteobacteria > Pseudomonas)
Genes are placed on KEGG's reference pathway by orthology. The organism may not use every step.

## Reaction sequence 1
(1) L-Aspartate => Iminoaspartate. L-Aspartate + Oxygen <=> Iminoaspartate + Hydrogen peroxide (R00481, EC 1.4.3.16). Catalysed by L-aspartate oxidase: B18_15405.
(2) Iminoaspartate => Quinolinate. Quinolinate + 2 H2O + Orthophosphate <=> Iminoaspartate + Glycerone phosphate (R04292, EC 2.5.1.72). Catalysed by quinolinate synthase: B18_16650.
(3) Quinolinate => Nicotinate D-ribonucleotide. Nicotinate D-ribonucleotide + Diphosphate + CO2 <=> Quinolinate + 5-Phospho-alpha-D-ribose 1-diphosphate (R03348, EC 2.4.2.19). Catalysed by nicotinate-nucleotide pyrophosphorylase (carboxylating): B18_13525.
(4) Nicotinate D-ribonucleotide <=> Deamino-NAD+. ATP + Nicotinate D-ribonucleotide <=> Diphosphate + Deamino-NAD+ (R03005, EC 2.7.7.18). Catalysed by nicotinate-nucleotide adenylyltransferase: B18_03065.
(5) Deamino-NAD+ => NAD+. ATP + Deamino-NAD+ + Ammonia <=> AMP + Diphosphate + NAD+ (R00189, EC 6.3.1.5). Catalysed by NAD+ synthase: B18_11260.

## Further reactions
Nicotinate => 6-Hydroxynicotinate. Nicotinate + H2O + 2 Ferricytochrome <=> 6-Hydroxynicotinate + 2 Ferrocytochrome + 2 H+ (R09473, EC 1.17.2.1). Catalysed by nicotinate dehydrogenase subunit A: B18_19795; nicotinate dehydrogenase subunit B: B18_19790.
Succinate semialdehyde => Succinate. Succinate semialdehyde + NAD+ + H2O <=> Succinate + NADH + H+ (R00713, EC 1.2.1.16). Catalysed by succinate-semialdehyde dehydrogenase / glutarate-semialdehyde dehydrogenase: B18_06570.
Succinate semialdehyde => Succinate. Succinate semialdehyde + NADP+ + H2O <=> Succinate + NADPH + H+ (R00714, EC 1.2.1.16, 1.2.1.79). Catalysed by succinate-semialdehyde dehydrogenase / glutarate-semialdehyde dehydrogenase: B18_06570.
Nicotinate D-ribonucleotide <=> Nicotinate. Nicotinate D-ribonucleotide + Diphosphate + ADP + Orthophosphate <=> Nicotinate + 5-Phospho-alpha-D-ribose 1-diphosphate + ATP + H2O + H+ (R01724, EC 6.3.4.21). Catalysed by nicotinate phosphoribosyltransferase: B18_11265, B18_14475.
Nicotinate D-ribonucleotide => Nicotinate D-ribonucleoside. Nicotinate D-ribonucleotide + H2O <=> Nicotinate D-ribonucleoside + Orthophosphate (R03346, EC 3.1.3.5). Catalysed by 5'/3'-nucleotidase: B18_01110.
Deamino-NAD+ => Nicotinate D-ribonucleotide. Deamino-NAD+ + H2O <=> AMP + Nicotinate D-ribonucleotide (R03004, EC 3.6.1.22, 3.6.1.9). Catalysed by NAD+ diphosphatase: B18_20980; nucleoside triphosphate diphosphatase: B18_16345.
NAD+ => Nicotinamide. NAD+ + H2O <=> Nicotinamide + ADP-ribose (R00102, EC 3.2.2.5). Catalysed by NAD(P)(+) glycohydrolase toxin Tse6: B18_07420.
Nicotinamide => Nicotinate. Nicotinamide + H2O <=> Nicotinate + Ammonia (R01268, EC 3.5.1.19). Catalysed by nicotinamidase/pyrazinamidase: B18_11270.
NAD+ => Nicotinamide D-ribonucleotide. NAD+ + H2O <=> AMP + Nicotinamide D-ribonucleotide (R00103, EC 3.6.1.22, 3.6.1.9). Catalysed by NAD+ diphosphatase: B18_20980; nucleoside triphosphate diphosphatase: B18_16345.
Nicotinamide D-ribonucleotide <=> NAD+. ATP + Nicotinamide D-ribonucleotide <=> Diphosphate + NAD+ (R00137, EC 2.7.7.18). Catalysed by nicotinate-nucleotide adenylyltransferase: B18_03065.
NAD+ => NADP+. ATP + NAD+ <=> ADP + NADP+ (R00104, EC 2.7.1.23). Catalysed by NAD+ kinase: B18_28415.
NAD+ <=> NADP+. NADPH + NAD+ <=> NADP+ + NADH (R00112, EC 1.6.1.1). Catalysed by NAD(P) transhydrogenase: B18_27930.
NAD+ => Nicotinamide. NAD+ + Histone N6-acetyl-L-lysine + H2O <=> Nicotinamide + Histone-L-lysine + O-Acetyl-ADP-ribose + H+ (R10633, EC 2.3.1.286). Catalysed by NAD-dependent protein deacetylase/lipoamidase: B18_17315, B18_17665.
NAD+ => Nicotinamide. NAD+ + Protein N6-acetyl-L-lysine + H2O <=> Nicotinamide + Protein lysine + O-Acetyl-ADP-ribose + H+ (R10634, EC 2.3.1.286). Catalysed by NAD-dependent protein deacetylase/lipoamidase: B18_17315, B18_17665.
NAD+ <=> NADP+. NADPH + NAD+ + H+ <=> NADP+ + NADH + H+ (R13176, EC 7.1.1.1). Catalysed by proton-translocating NAD(P)+ transhydrogenase subunit alpha: B18_06905, B18_06910; proton-translocating NAD(P)+ transhydrogenase subunit beta: B18_06900.
Nicotinamide D-ribonucleotide => Nicotinate D-ribonucleotide. Nicotinamide D-ribonucleotide + H2O <=> Nicotinate D-ribonucleotide + Ammonia (R02322, EC 3.5.1.42). Catalysed by nicotinamide-nucleotide amidase: B18_01075, B18_22620.
Nicotinamide D-ribonucleotide => Nicotinamide-beta-riboside. Nicotinamide D-ribonucleotide + H2O <=> Nicotinamide-beta-riboside + Orthophosphate (R02323, EC 3.1.3.5). Catalysed by 5'/3'-nucleotidase: B18_01110.

This pathway is Nicotinate and nicotinamide metabolism - Pseudomonas aeruginosa B18.
KEGG pathway sech00760
Class: Metabolism > Metabolism of cofactors and vitamins

## Modules complete in this genome
NAD biosynthesis, aspartate => quinolinate => NAD (M00115)
